2_gapfilling_blastp (AuReMe/MeneVal): chitin degradation III (Serratia)
Organism: an organism or community that the file does not name
3 reactions and 3 genes.

- chitin + H2O -> 2 a chitodextrin in the cytosol. Probable bifunctional chitinase/lysozyme precursor, encoded by (c2049) or (c4109).
- a chitodextrin + H2O -> N,N'-diacetylchitobiose in the cytosol. Probable bifunctional chitinase/lysozyme precursor, encoded by c4109.
- N,N'-diacetylchitobiose + H2O -> 2 N-Acetyl-D-glucosamine in the cytosol. N,N'-diacetylchitobiose β-N-acetylglucosaminidase, encoded by c1380.